A KEGG organism pathway
Organism: Staphylococcus aureus subsp. aureus ST228/10497 (MRSA) (Prokaryotes > Bacteria > Bacilli > Staphylococcus)
Derived from the reference map by orthology, which does not show that the pathway is active here.

[Reaction sequence 1 (genes listed for only part of it)]
(1) L-Histidine => Urocanate. L-Histidine <=> Urocanate + Ammonia (R01168, EC 4.3.1.3). Catalysed by histidine ammonia-lyase: hutH (SAI2T2_1000070).
(2) Urocanate => 4-Imidazolone-5-propanoate. 4-Imidazolone-5-propanoate <=> Urocanate + H2O (R02914, EC 4.2.1.49). Catalysed by urocanate hydratase: hutU (SAI2T2_1017250).
(3) 4-Imidazolone-5-propanoate => N-Formimino-L-glutamate. 4-Imidazolone-5-propanoate + H2O <=> N-Formimino-L-glutamate (R02288, EC 3.5.2.7). Catalysed by imidazolonepropionase: hutI (SAI2T2_1017240).
(4) N-Formimino-L-glutamate => N-Formyl-L-glutamate. Reaction R02286. No gene is listed for this step.
(5) N-Formyl-L-glutamate => L-Glutamate. Reaction R00525. No gene is listed for this step.
- Alternative to steps 4-5: N-Formimino-L-glutamate => L-Glutamate. N-Formimino-L-glutamate + H2O <=> L-Glutamate + Formamide (R02285, EC 3.5.3.8). Catalysed by formiminoglutamase: hutG (SAI2T2_1017280).

[Reaction sequence 2 (genes listed for only part of it)]
(1) 5-Phospho-alpha-D-ribose 1-diphosphate <=> 1-(5-Phospho-D-ribosyl)-ATP. 1-(5-Phospho-D-ribosyl)-ATP + Diphosphate <=> ATP + 5-Phospho-alpha-D-ribose 1-diphosphate (R01071, EC 2.4.2.17). Catalysed by ATP phosphoribosyltransferase: hisG (SAI2T2_1020120).
(2) 1-(5-Phospho-D-ribosyl)-ATP => Phosphoribosyl-AMP. 1-(5-Phospho-D-ribosyl)-ATP + H2O <=> Phosphoribosyl-AMP + Diphosphate (R04035, EC 3.6.1.31). Catalysed by phosphoribosyl-AMP cyclohydrolase / phosphoribosyl-ATP pyrophosphohydrolase: SAI2T2_1020050.
(3) Phosphoribosyl-AMP => 5-(5-Phospho-D-ribosylaminoformimino)-1-(5-phosphoribosyl)-imidazole-4-carboxamide. Phosphoribosyl-AMP + H2O <=> 5-(5-Phospho-D-ribosylaminoformimino)-1-(5-phosphoribosyl)-imidazole-4-carboxamide (R04037, EC 3.5.4.19). Catalysed by phosphoribosyl-AMP cyclohydrolase / phosphoribosyl-ATP pyrophosphohydrolase: SAI2T2_1020050.
(4) 5-(5-Phospho-D-ribosylaminoformimino)-1-(5-phosphoribosyl)-imidazole-4-carboxamide <=> N-(5'-Phospho-D-1'-ribulosylformimino)-5-amino-1-(5''-phospho-D-ribosyl)-4-imidazolecarboxamide (R04640, EC 5.3.1.16). Catalysed by phosphoribosylformimino-5-aminoimidazole carboxamide ribotide isomerase: hisA (SAI2T2_1020070).
(5) N-(5'-Phospho-D-1'-ribulosylformimino)-5-amino-1-(5''-phospho-D-ribosyl)-4-imidazolecarboxamide => D-erythro-1-(Imidazol-4-yl)glycerol 3-phosphate. N-(5'-Phospho-D-1'-ribulosylformimino)-5-amino-1-(5''-phospho-D-ribosyl)-4-imidazolecarboxamide + L-Glutamine <=> D-erythro-1-(Imidazol-4-yl)glycerol 3-phosphate + 1-(5'-Phosphoribosyl)-5-amino-4-imidazolecarboxamide + L-Glutamate (R04558, EC 4.3.2.10). Catalysed by imidazole glycerol-phosphate synthase subunit HisF: hisF (SAI2T2_1020060); imidazole glycerol-phosphate synthase subunit HisH: hisH (SAI2T2_1020080).
(6) D-erythro-1-(Imidazol-4-yl)glycerol 3-phosphate => 3-(Imidazol-4-yl)-2-oxopropyl phosphate. D-erythro-1-(Imidazol-4-yl)glycerol 3-phosphate <=> 3-(Imidazol-4-yl)-2-oxopropyl phosphate + H2O (R03457, EC 4.2.1.19). Catalysed by imidazoleglycerol-phosphate dehydratase: hisB (SAI2T2_1020090).
(7) 3-(Imidazol-4-yl)-2-oxopropyl phosphate <=> L-Histidinol phosphate. L-Histidinol phosphate + 2-Oxoglutarate <=> 3-(Imidazol-4-yl)-2-oxopropyl phosphate + L-Glutamate (R03243, EC 2.6.1.9). Catalysed by histidinol-phosphate aminotransferase: hisC2 (SAI2T2_1005630), SAI2T2_1020100.
(8) L-Histidinol phosphate => L-Histidinol. Reaction R03013. No gene is listed for this step.
(9) L-Histidinol => L-Histidinal. L-Histidinol + NAD+ <=> L-Histidinal + NADH + H+ (R03012, EC 1.1.1.23). Catalysed by histidinol dehydrogenase: hisD (SAI2T2_1020110).
(10) L-Histidinal => L-Histidine. L-Histidinal + H2O + NAD+ <=> L-Histidine + NADH + H+ (R01163, EC 1.1.1.23). Catalysed by histidinol dehydrogenase: hisD.

[Further reactions]
- Imidazole-4-acetaldehyde => Imidazole-4-acetate. Imidazole-4-acetaldehyde + NAD+ + H2O <=> Imidazole-4-acetate + NADH + H+ (R04065, EC 1.2.1.3). Catalysed by aldehyde dehydrogenase (NAD+): SAI2T2_1001200, aldA (SAI2T2_1015640).

The pathway described above: Histidine metabolism - Staphylococcus aureus subsp. aureus ST228/10497 (MRSA)
KEGG pathway sauj00340
Class: Metabolism > Amino acid metabolism

[Modules complete in this genome]
- Histidine degradation, histidine => N-formiminoglutamate => glutamate (M00045)
